De Novo Triacylglycerol Biosynthesis TG(i-19:0/a-21:0/13:0) (SMP0147387)

Organism: Mus musculus
Category: Metabolite Pathway / Metabolic

Summary
A triglyceride (TG, triacylglycerol, TAG, or triacylglyceride) is an ester derived from glycerol and three fatty acids. Triglycerides are the main constituents of body fat in humans and other animals, as well as vegetable fat. They are also present in the blood to enable the bidirectional transference of adipose fat and blood glucose from the liver, and are a major component of human skin oils. (Wikipedia) De novo biosynthesis of triglycerides is also known as the phosphatidic acid pathway, and it is mainly associated with the liver and adipose tissue. All membrane-localized enzymes are coloured dark green in the image. First, dihydroxyacetone phosphate (or glycerone phosphate) from glycolysis is used by the cytosolic enzyme glycerol-3-phosphate dehydrogenase [NAD(+)] to synthesize sn-glycerol 3-phosphate. Second, the mitochondrial outer membrane enzyme glycerol-3-phosphate acyltransferase esterifies an acyl-group to the sn-1 position of sn-glycerol 3-phosphate to form 1-acyl-sn-glycerol 3-phosphate (lysophosphatidic acid or LPA). The next three steps are localized to the endoplasmic reticulum membrane. The enzyme 1-acyl-sn-glycerol-3-phosphate acyltransferase converts LPA into phosphatidic acid (1,2-diacyl-sn-glycerol 3-phosphate) by esterifying an acyl-group to the sn-2 position of the glycerol backbone. Next, magnesium-dependent phosphatidate phosphatase catalyzes the conversion of phosphatidic acid into diacylglycerol. Last, the enzyme diacylglycerol O-acyltransferase synthesizes triacylglycerol from diacylglycerol and a fatty acyl-CoA.

Proteins
Glycerol-3-phosphate dehydrogenase [NAD(+)], cytoplasmic (Gpd1, P13707)

Metabolites
Anteisoheneicosanoyl-CoA; Coenzyme A; DG(i-19:0/a-21:0/0:0); Dihydroxyacetone phosphate; Glycerol 3-phosphate; Hydrogen Ion; Isononadecanoyl-CoA; LysoPA(i-19:0/0:0); NAD; NADH; PA(i-19:0/a-21:0); Phosphate; TG(i-19:0/a-21:0/13:0); Tridecanoyl-CoA; Water

Reactions among these elements
1. Dihydroxyacetone phosphate + NADH => Glycerol 3-phosphate + NAD; catalyst: Glycerol-3-phosphate dehydrogenase [NAD(+)], cytoplasmic (Gpd1)
2. Isononadecanoyl-CoA + Glycerol 3-phosphate => Coenzyme A + LysoPA(i-19:0/0:0); catalyst: Glycerol-3-phosphate acyltransferase (Gpam), glycerol-3-phosphate acyltransferase
3. LysoPA(i-19:0/0:0) + Anteisoheneicosanoyl-CoA => Coenzyme A + PA(i-19:0/a-21:0); catalyst: 1-Acyl-sn-glycerol-3-phosphate acyltransferase
4. PA(i-19:0/a-21:0) + Water => DG(i-19:0/a-21:0/0:0) + Phosphate; catalyst: Phosphatidate phosphatase
5. DG(i-19:0/a-21:0/0:0) + Tridecanoyl-CoA => TG(i-19:0/a-21:0/13:0) + Coenzyme A; catalyst: Diacylglycerol O-acyltransferase

References
PMID 3027100, PMID 3755721, PMID 3015943, PMID 1721057, PMID 16682971, PMID 16141072, PMID 9299423, PMID 14656967, PMID 15367102, PMID 11792863, PMID 11138012, PMID 9789033